Inositol phosphate metabolism - Stenotrophomonas sp. LM091
KEGG pathway slm00562
Organism: Stenotrophomonas sp. LM091 (Prokaryotes > Bacteria > other Gammaproteobacteria > Stenotrophomonas)
Genes are placed on KEGG's reference pathway by orthology. The organism may not use every step.
Class: Metabolism > Carbohydrate metabolism

Reactions:
1D-myo-Inositol 3-phosphate => myo-Inositol. 1D-myo-Inositol 3-phosphate + H2O <=> myo-Inositol + Orthophosphate (R01187, EC 3.1.3.25). Catalysed by myo-inositol-1(or 4)-monophosphatase: BIZ42_03380.
Inositol 1-phosphate => myo-Inositol. Inositol 1-phosphate + H2O <=> myo-Inositol + Orthophosphate (R01185, EC 3.1.3.25). Catalysed by myo-inositol-1(or 4)-monophosphatase: BIZ42_03380.
3-Oxopropanoate => Acetyl-CoA. 3-Oxopropanoate + CoA + NAD+ <=> Acetyl-CoA + CO2 + NADH + H+ (R00705, EC 1.2.1.18, 1.2.1.27). Catalysed by malonate-semialdehyde dehydrogenase (acetylating) / methylmalonate-semialdehyde dehydrogenase: BIZ42_10585.
3-Oxopropanoate => Acetyl-CoA. 3-Oxopropanoate + CoA + NADP+ <=> Acetyl-CoA + CO2 + NADPH + H+ (R00706, EC 1.2.1.18). Catalysed by malonate-semialdehyde dehydrogenase (acetylating) / methylmalonate-semialdehyde dehydrogenase: BIZ42_10585.
Glycerone phosphate => D-Glyceraldehyde 3-phosphate. D-Glyceraldehyde 3-phosphate <=> Glycerone phosphate (R01015, EC 5.3.1.1). Catalysed by triosephosphate isomerase (TIM): BIZ42_03820.
myo-Inositol 4-phosphate => myo-Inositol. myo-Inositol 4-phosphate + H2O <=> myo-Inositol + Orthophosphate (R01186, EC 3.1.3.25). Catalysed by myo-inositol-1(or 4)-monophosphatase: BIZ42_03380.
Phytic acid => D-myo-Inositol 1,2,4,5,6-pentakisphosphate. Phytic acid + H2O <=> D-myo-Inositol 1,2,4,5,6-pentakisphosphate + Orthophosphate (R03371, EC 3.1.3.8). Catalysed by 3-phytase: BIZ42_17080.
